Cardiolipin Biosynthesis CL(18:0/16:1(9Z)/18:4(6Z,9Z,12Z,15Z)/20:4(5Z,8Z,11Z,14Z)) (SMP0212257)

Organism: Homo sapiens
Category: Metabolite Pathway / Metabolic

Description
Cardiolipin (CL) is an important component of the inner mitochondrial membrane where it constitutes about 20% of the total lipid composition. It is essential for the optimal function of numerous enzymes that are involved in mitochondrial energy metabolism (Wikipedia). Cardiolipin biosynthesis occurs mainly in the mitochondria, but there also exists an alternative synthesis route for CDP-diacylglycerol that takes place in the endoplasmic reticulum. This second route may supplement this pathway. All membrane-localized enzymes are coloured dark green in the image. First, dihydroxyacetone phosphate (or glycerone phosphate) from glycolysis is used by the cytosolic enzyme glycerol-3-phosphate dehydrogenase [NAD(+)] to synthesize sn-glycerol 3-phosphate. Second, the mitochondrial outer membrane enzyme glycerol-3-phosphate acyltransferase esterifies an acyl-group to the sn-1 position of sn-glycerol 3-phosphate to form 1-acyl-sn-glycerol 3-phosphate (lysophosphatidic acid or LPA). Third, the enzyme 1-acyl-sn-glycerol-3-phosphate acyltransferase converts LPA into phosphatidic acid (PA or 1,2-diacyl-sn-glycerol 3-phosphate) by esterifying an acyl-group to the sn-2 position of the glycerol backbone. PA is then transferred to the inner mitochondrial membrane to continue cardiolipin synthesis. Fourth, magnesium-dependent phosphatidate cytidylyltransferase catalyzes the conversion of PA into CDP-diacylglycerol. Fifth, CDP-diacylglycerol--glycerol-3-phosphate 3-phosphatidyltransferase synthesizes phosphatidylglycerophosphate (PGP). Sixth, phosphatidylglycerophosphatase and protein-tyrosine phosphatase dephosphorylates PGP to form phosphatidylglycerol (PG). Last, cardiolipin synthase catalyzes the synthesis of cardiolipin by transferring a phosphatidyl group from a second CDP-diacylglycerol to PG. It requires a divalent metal cation cofactor.

Reactions among these elements
1. Dihydroxyacetone phosphate + NADH => Glycerol 3-phosphate + NAD; enzyme: Glycerol-3-phosphate dehydrogenase [NAD(+)], cytoplasmic (GPD1)
2. LysoPA(18:0/0:0) + Palmitoleyl-CoA => PA(18:0/16:1(9Z)) + Coenzyme A; enzyme: 1-Acyl-sn-glycerol-3-phosphate acyltransferase epsilon (AGPAT5)
3. Cytidine triphosphate + PA(18:0/16:1(9Z)) => Pyrophosphate + CDP-DG(18:0/16:1(9Z)); enzyme: Phosphatidate cytidylyltransferase 2 (CDS2)
4. CDP-DG(18:0/16:1(9Z)) + Glycerol 3-phosphate => PGP(18:0/16:1(9Z)) + Cytidine monophosphate; enzyme: CDP-diacylglycerol--glycerol-3-phosphate 3-phosphatidyltransferase, mitochondrial (PGS1)

Proteins
Glycerol-3-phosphate dehydrogenase [NAD(+)], cytoplasmic (GPD1, P21695); 1-Acyl-sn-glycerol-3-phosphate acyltransferase epsilon (AGPAT5, Q9NUQ2); Phosphatidate cytidylyltransferase 2 (CDS2, O95674); CDP-diacylglycerol--glycerol-3-phosphate 3-phosphatidyltransferase, mitochondrial (PGS1, Q32NB8); Phosphatidylglycerophosphatase and protein-tyrosine phosphatase 1 (PTPMT1, Q8WUK0); Cardiolipin synthase (CRLS1, Q9UJA2); Glycerol-3-phosphate acyltransferase

Genes in the diagram
GPAM

Metabolites
CDP-DG(18:0/16:1(9Z)); Coenzyme A; Cytidine monophosphate; Cytidine triphosphate; Dihydroxyacetone phosphate; Glycerol 3-phosphate; Heptadecanoyl-CoA; Hydrogen Ion; LysoPA(18:0/0:0); NAD; NADH; PA(18:0/16:1(9Z)); Palmitoleyl-CoA; PG(16:0/16:0); PGP(18:0/16:1(9Z)); Phosphate; Pyrophosphate; Water

References
PMID 16678169, PMID 21173190, PMID 22409430, PMID 18238778, PMID 16460752, PMID 24549054, PMID 7772607, PMID 14702039, PMID 17974005